Cardiolipin Biosynthesis CL(10:0/16:1(9Z)/18:1(11Z)/24:1(9Z)) (PW005537)

Organism: Saccharomyces cerevisiae S288C
Source: YMDB

Proteins:
Probable 1-acyl-sn-glycerol-3-phosphate acyltransferase (SLC1, YDL052C, P33333); Glycerol-3-phosphate O-acyltransferase 1 (GPT1, YBL011W, P32784); Glycerol-3-phosphate O-acyltransferase 2 (GPT2, YKR067W, P36148); Lysophospholipid acyltransferase (ALE1, YOR175C, Q08548); CDP-diacylglycerol--glycerol-3-phosphate 3-phosphatidyltransferase (PGS1, YCL004W, P25578); Phosphatidate cytidylyltransferase (CDS1, YBR029C, P38221); Cardiolipin synthase (CRD1, YDL142C, Q07560); Lipase 5 (TGL5, YOR081C, Q12043); Lipase 4 (TGL4, YKR089C, P36165); Phosphatidylglycerophosphatase GEP4, mitochondrial (GEP4, YHR100C, P38812); Taz1p (N1NWI7); Cld1p (N1P9W4); Mitochondrial distribution and morphology protein 35 (MDM35, YKL053C-A, O60200); Mitochondrial distribution and morphology protein 10 (MDM10, YAL010C, P18409); Maintenance of mitochondrial morphology protein 1 (MMM1, YLL006W, P41800); Mitochondrial distribution and morphology protein 34 (MDM34, YGL219C, P53083); Phosphatidate cytidylyltransferase, mitochondrial (TAM41, YGR046W, P53230); Protein UPS1, mitochondrial (UPS1, YLR193C, Q05776); Lysophosphatidic acid:oleoyl-CoA acyltransferase 1 (LOA1, YPR139C, Q06508); Mitochondrial distribution and morphology protein 12 (MDM12, YOL009C, Q92328)

Metabolites:
Coenzyme A; Glycerol 3-phosphate; Pyrophosphate; LPA(16:0/0:0); Cytidine triphosphate; Palmityl-CoA; Dihydroxyacetone phosphate; Cytidine monophosphate; NADPH; NADP; hexadec-2-enoyl-CoA; palmitoyl-CoA; hydron; water; phosphate; PA(16:0/16:1(9Z)); CL(10:0/16:1(9Z)/18:1(11Z)/24:1(9Z)); 1-MLCL(0:0/16:0/16:0/16:0); 2-MLCL(16:0/16:0/16:0/0:0); CDP-DG(10:0/16:1(9Z)); CDP-DG(18:1(11Z)/24:1(9Z)); PA(10:0/16:1(9Z)); PGP(16:0/16:0); PG(16:0/16:0); Glycerone phosphate

Reactions of these enzymes among the pathway's metabolites:
1. PA(10:0/16:1(9Z)) + Hydrogen Ion + Cytidine triphosphate => Pyrophosphate + CDP-DG(10:0/16:1(9Z)); enzyme: Phosphatidate cytidylyltransferase (CDS1), Phosphatidate cytidylyltransferase, mitochondrial (TAM41)
2. CDP-DG(10:0/16:1(9Z)) + Glycerol 3-phosphate => PGP(16:0/16:0) + Hydrogen Ion + Cytidine monophosphate; enzyme: CDP-diacylglycerol--glycerol-3-phosphate 3-phosphatidyltransferase (PGS1)
3. PGP(16:0/16:0) + water => phosphate + PG(16:0/16:0); enzyme: Phosphatidylglycerophosphatase GEP4, mitochondrial (GEP4)
4. PG(16:0/16:0) + CDP-DG(18:1(11Z)/24:1(9Z)) => Cytidine monophosphate + Hydrogen Ion + CL(10:0/16:1(9Z)/18:1(11Z)/24:1(9Z)); enzyme: Cardiolipin synthase (CRD1)
5. CL(10:0/16:1(9Z)/18:1(11Z)/24:1(9Z)) => 1-MLCL(0:0/16:0/16:0/16:0); enzyme: Cld1p (N1P9W4)
6. 2-MLCL(16:0/16:0/16:0/0:0) => CL(10:0/16:1(9Z)/18:1(11Z)/24:1(9Z)); enzyme: Taz1p (N1NWI7)